One subsystem of Model Exported from COBRA Toolbox (emilpaulitz/PCM), a genome-scale metabolic model of an organism or community that the file does not name: 23 reactions and 45 genes.

1. N6-(1,2-dicarboxyethyl)AMP AMP-lyase (fumarate-forming), EC 4.3.2.2
   adenylo-succinate -> Adenosine 5-monophosphate + Fumarate  (chloroplast)

2. 2-(Nomega-L-arginino)succinate arginine-lyase (fumarate-forming), EC 4.3.2.1
   N-(L-Arginino)succinate <-> L-Arginine + 2 H+, proton + Fumarate  (chloroplast)
   Genes: LOC11423209

3. L-glutamate:NAD+ oxidoreductase (transaminating), EC 1.4.1.14
   Nicotinamide adenine dinucleotide - reduced + alpha-Ketoglutarate, 2-Oxoglutarate + Glutamine + H+, proton -> Nicotinamide adenine dinucleotide + 2 Glutamate  (chloroplast)
   Genes: lcl_NC_053042.1_prot_XP_013466268.1_1116 or lcl_NC_053042.1_prot_XP_024631241.1_1117

4. L-alanine:2-oxoglutarate aminotransferase, EC 2.6.1.2
   alpha-Ketoglutarate, 2-Oxoglutarate + L-Alanine <-> Pyruvate + Glutamate  (chloroplast)
   Genes: lcl_NC_053046.1_prot_XP_003613139.1_1822 or lcl_NC_053049.1_prot_XP_003627448.1_911

5. Asp aminotransferase, EC 2.6.1.12
   Oxaloacetate + L-Alanine <-> Pyruvate + Aspartate  (chloroplast)
   Genes: lcl_NC_053042.1_prot_XP_013465824.1_359

6. L-Aspartate:2-oxoglutarate aminotransferase, EC 2.6.1.1
   alpha-Ketoglutarate, 2-Oxoglutarate + Aspartate <-> Glutamate + Oxaloacetate  (chloroplast)
   Genes: LOC25481947 or lcl_NC_053042.1_prot_XP_013465824.1_359

7. 5-phosphoribosylamine:diphosphate phospho-alpha-D-ribosyltransferase (glutamate-amidating), EC 2.4.2.14
   Diphosphate, Pyrophosphate + Glutamate + 5-phospho-beta-D-ribosylaminium <-> H2O, water + Glutamine + 5-Phosphoribosyl 1-pyrophosphate  (chloroplast)
   Genes: LOC11438087

8. L-glutamine amidohydrolase, EC 1.4.7.1, 2.6.1.85, 6.3.4.2, 6.3.5.5
   H2O, water + Glutamine -> Ammonia + Glutamate  (chloroplast)
   Genes: LOC11415038 or LOC11418051 or LOC25482265 or lcl_NC_053042.1_prot_XP_013466268.1_1116 or lcl_NC_053042.1_prot_XP_024631241.1_1117 or lcl_NC_053048.1_prot_XP_003625007.2_3339

9. L-glutamate:NAD+ oxidoreductase (deaminating), EC 1.4.1.14, 1.4.1.2, 1.4.1.3
   H2O, water + Nicotinamide adenine dinucleotide + Glutamate <-> Nicotinamide adenine dinucleotide - reduced + Ammonia + alpha-Ketoglutarate, 2-Oxoglutarate + H+, proton  (chloroplast)
   Genes: lcl_NC_053042.1_prot_XP_013466268.1_1116 or lcl_NC_053042.1_prot_XP_024631241.1_1117
   Note: Imported from aragem model, gpr from Uniprot

10. L-glutamate:NADP+ oxidoreductase (transaminating), EC 1.4.1.13
   Nicotinamide adenine dinucleotide phosphate - reduced + alpha-Ketoglutarate, 2-Oxoglutarate + Glutamine + H+, proton -> Nicotinamide adenine dinucleotide phosphate + 2 Glutamate  (chloroplast)
   Genes: lcl_NC_053042.1_prot_XP_013466268.1_1116 or lcl_NC_053042.1_prot_XP_024631241.1_1117

11. L-glutamine:D-fructose-6-phosphate isomerase (deaminating);, EC 2.6.1.16
   Glutamine + D-Fructose 6-phosphate <-> Glutamate + H+, proton + D-Glucosamine 6-phosphate  (chloroplast)
   Genes: Potri.019G054500
   Note: Evidence and GPR from Uniprot or BRENDA

12. 4-aminobutanoate:2-oxoglutarate aminotransferase, EC 2.6.1.19
   alpha-Ketoglutarate, 2-Oxoglutarate + H+, proton + 4-Aminobutanoate <-> Glutamate + Succinate semialdehyde  (chloroplast)
   Genes: Potri.016G018500 or Potri.006G020900
   Note: Evidence and GPR from Uniprot or BRENDA

13. L-glutamate 1-carboxy-lyase (4-aminobutanoate-forming), EC 4.1.1.15
   Glutamate + H+, proton -> CO2, carbon dioxide + 4-Aminobutanoate  (chloroplast)
   Genes: Potri.T059300 or Potri.010G100500 or Potri.T059200 or Potri.008G141100 or Potri.004G075300 or Potri.004G075200 or Potri.012G039000
   Note: Evidence and GPR from Uniprot or BRENDA

14. carbon-dioxide:ammonia ligase (ADP-forming,carbamate-phosphorylating), EC 6.3.4.16
   H2O, water + 2 Adenosine 5-triphosphate + CO2, carbon dioxide + Ammonia -> 2 Adenosine 5-diphosphate + Orthophosphate + 3 H+, proton + Carbamoyl phosphate  (chloroplast)
   Genes: lcl_NC_053043.1_prot_XP_003597156.1_4120
   Note: Imported from aragem model, gpr from Uniprot

15. aspartate racemase, EC 5.1.1.13
   Aspartate + H+, proton -> D-Aspartate  (chloroplast)
   Genes: Potri.003G061800
   Note: Evidence and GPR from Uniprot or BRENDA

16. carbamoyl-phosphate:L-aspartate carbamoyltransferase, EC 2.1.3.2
   Aspartate + Carbamoyl phosphate -> Orthophosphate + H+, proton + N-Carbamoyl-L-aspartate  (chloroplast)
   Genes: LOC11426800 or lcl_NC_053045.1_prot_XP_003608511.2_4450 or lcl_NC_053046.1_prot_XP_003617619.1_4385

17. succinate-semialdehyde:NAD+ oxidoreductase, EC 1.2.1.16, 1.2.1.24
   H2O, water + Nicotinamide adenine dinucleotide + Succinate semialdehyde -> Nicotinamide adenine dinucleotide - reduced + H+, proton + Succinate  (chloroplast)
   Genes: Potri.016G102000 or Potri.010G174000 or Potri.008G081900
   Note: Evidence and GPR from Uniprot or BRENDA

18. (S)-1-pyrroline-5-carboxylate:NAD+ oxidoreductase, EC 1.2.1.88
   2 H2O, water + Nicotinamide adenine dinucleotide + (S)-1-pyrroline-5-carboxylate -> Nicotinamide adenine dinucleotide - reduced + Glutamate + H+, proton  (chloroplast)
   Genes: lcl_NC_053045.1_prot_XP_003609016.1_5214

19. L-aspartate:L-glutamine amido-ligase (AMP-forming), EC 6.3.5.4
   H2O, water + Adenosine 5-triphosphate + Aspartate + Glutamine -> Diphosphate, Pyrophosphate + Adenosine 5-monophosphate + Glutamate + H+, proton + L-Asparagine  (chloroplast)

20. L-asparagine amidohydrolase, EC 3.5.1.1, 3.5.1.38, 3.5.5.4
   H2O, water + L-Asparagine -> Ammonia + Aspartate  (chloroplast)
   Genes: Potri.004G199600 or Potri.006G207700 or Potri.009G161001 or Potri.016G074200 or Potri.002G122900 or Potri.014G080600 or Potri.012G063400 or Potri.014G022900
   Note: Evidence and GPR from Uniprot or BRENDA

21. L-Citrulline:L-aspartate ligase (AMP-forming), EC 6.3.4.5
   Adenosine 5-triphosphate + Aspartate + L-Citrulline -> Diphosphate, Pyrophosphate + Adenosine 5-monophosphate + N-(L-Arginino)succinate  (chloroplast)
   Genes: LOC11414012 or LOC11419138 or LOC11426372 or lcl_NC_053045.1_prot_XP_003608852.1_4951 or lcl_NC_053046.1_prot_XP_003613940.1_2261

22. 2-oxoglutaramate amidohydrolase, EC 3.5.1.111, 3.5.1.3
   H2O, water + 2-Oxoglutaramate -> Ammonia + alpha-Ketoglutarate, 2-Oxoglutarate + H+, proton  (chloroplast)
   Genes: lcl_NC_053044.1_prot_XP_003603190.1_5096
   Note: Imported from aragem model, gpr from Uniprot

23. 2-oxosuccinamate amidohydrolase, EC 3.5.1.3
   H2O, water + 2-Oxosuccinamate -> Ammonia + Oxaloacetate + H+, proton  (chloroplast)
   Genes: lcl_NC_053044.1_prot_XP_003603190.1_5096
   Note: Imported from aragem model, gpr from Uniprot

Genes: lcl_NC_053042.1_prot_XP_013466268.1_1116, lcl_NC_053042.1_prot_XP_024631241.1_1117, LOC11415038, LOC11418051, LOC25482265, lcl_NC_053048.1_prot_XP_003625007.2_3339, lcl_NC_053046.1_prot_XP_003613139.1_1822, lcl_NC_053049.1_prot_XP_003627448.1_911, LOC25481947, lcl_NC_053042.1_prot_XP_013465824.1_359, lcl_NC_053045.1_prot_XP_003609016.1_5214, LOC11438087, LOC11423209, LOC11426800, lcl_NC_053045.1_prot_XP_003608511.2_4450, lcl_NC_053046.1_prot_XP_003617619.1_4385, LOC11414012, LOC11419138, LOC11426372, lcl_NC_053045.1_prot_XP_003608852.1_4951, lcl_NC_053046.1_prot_XP_003613940.1_2261, lcl_NC_053043.1_prot_XP_003597156.1_4120, lcl_NC_053044.1_prot_XP_003603190.1_5096, Potri.003G061800, Potri.004G199600, Potri.006G207700, Potri.009G161001, Potri.016G074200, Potri.002G122900, Potri.014G080600, Potri.012G063400, Potri.014G022900, Potri.016G102000, Potri.010G174000, Potri.008G081900, Potri.019G054500, Potri.016G018500, Potri.006G020900, Potri.T059300, Potri.010G100500, Potri.T059200, Potri.008G141100, Potri.004G075300, Potri.004G075200, Potri.012G039000

Subsystem: Alanine, aspartate and glutamate metabolism